Pathway: Homologous recombination - Alpha proteobacterium HIMB59
KEGG pathway apc03440
Organism: Alpha proteobacterium HIMB59 (Prokaryotes > Bacteria > Alphaproteobacteria > unclassified Pelagibacteraceae)
Derived from the reference map by orthology, which does not show that the pathway is active here.
Class: Genetic Information Processing > Replication and repair

## Genes
  HIMB59_00013930: DHHA1 domain-containing protein,DHH family protein [K07462; EC 3.1.-.-]
  HIMB59_00011010: single stranded DNA-binding protein [K03111]
  HIMB59_00004940: nucleotide-binding protein, SMC family [K03629]
  HIMB59_00014130: DNA replication and repair protein RecO [K03584]
  HIMB59_00002280: DNA replication and repair protein RecR [K06187]
  HIMB59_00014690: RecA protein [K03553]
  HIMB59_00011480: helicase family protein,DEAD/DEAH box helicase [K03655; EC 5.6.2.4]
  HIMB59_00012610: DNA-directed DNA polymerase III PolC [K02337; EC 2.7.7.7]
  HIMB59_00004930: DNA polymerase III, beta subunit [K02338; EC 2.7.7.7]
  HIMB59_00002300: DNA polymerase III, subunit gamma/tau [K02343; EC 2.7.7.7]
  HIMB59_00011590: hypothetical protein [K02341; EC 2.7.7.7]
  HIMB59_00003800: DNA polymerase III, epsilon subunit [K02342; EC 2.7.7.7]
  HIMB59_00010670: Exonuclease [K02342; EC 2.7.7.7]
  HIMB59_00002000: replication restart DNA helicase PriA [K04066; EC 5.6.2.4]
